One subsystem of Path2Models BMID000000141367, a genome-scale metabolic model of Methanobrevibacter ruminantium (strain ATCC 35063 / DSM 1093 / JCM 13430 / M1): 1 reaction and 1 gene.
The model assigns no subsystems; reactions are grouped by the KEGG pathway of their KEGG reaction, so a group may be only a fragment of its pathway. Arrows are two-way because the pipeline did not curate directions.

1. FMNH2:NAD+ oxidoreductase, EC 1.5.1.-, 1.5.1.29, 1.5.1.39, 1.5.1.41, 1.5.1.42
   2 H(+) + NADH(2-) + flavin mononucleotide <=> FMNH2 + NAD(+)  (intracellular)
   Genes: MetaCyc_GHDG_2228_MONOMER
   KEGG R05705

Subsystem: Biosynthesis of type II polyketide products